Porphyrin and chlorophyll metabolism in Pseudomonas aeruginosa PAO1
Subsystem of iMO1086 (pauljensen/metdraw), a genome-scale metabolic model of Pseudomonas aeruginosa PAO1. It holds 21 reactions and 41 genes.

- H2O + P1,P4-Bis(5'-adenosyl) tetraphosphate <-> 2 ADP + 2 H+ in the cytoplasm. P1,P4-Bis(5'-nucleosyl)-tetraphosphate nucleotidebisphosphohydrolase, encoded by apaH [PA0590].
- H2O + N2-Succinyl-L-glutamate 5-semialdehyde + NAD+ <-> N2-Succinyl-L-glutamate + 2 H+ + NADH in the cytoplasm. N2-Succinyl-L-glutamate 5-semialdehyde:NAD+ oxidoreductase, encoded by aruD [PA0898].
- 10-Formyltetrahydrofolate + 5'-Phosphoribosylglycinamide <-> Tetrahydrofolate + H+ + 5'-Phosphoribosyl-N-formylglycinamide in the cytoplasm. 10-Formyltetrahydrofolate:5'-phosphoribosylglycinamideformyltransferase, encoded by purN [PA0944].
- Glycine + Tetrahydrofolate + NAD+ <-> CO2 + NH4+ + 5,10-Methylenetetrahydrofolate + NADH in the cytoplasm. glycine synthase, encoded by (gcvT2 [PA2442] and gcvP2 [PA2445] and lpdG [PA1587]) or (gcvP1 [PA5213] and gcvT1 [PA5215] and lpdG [PA1587]).
- L-2,4-Diaminobutanoate + 2-Oxoglutarate <-> L-Glutamate + L-Aspartate 4-semialdehyde in the cytoplasm. L-2,4-diaminobutyrate:2-ketoglutarate 4-aminotransferase, PvdH, encoded by pvdH [PA2413].
- Ethanol + NAD+ <-> Acetaldehyde + H+ + NADH in the cytoplasm. Ethanol:NAD+ oxidoreductase, encoded by PA5312 or PA0219 or exaC [PA1984] or PA4022 or PA4073 or PA4189 or PA4899 or PA1027.
- 3,4-Dihydroxyphenylethyleneglycol + NAD+ <-> 3,4-Dihydroxymandelaldehyde + H+ + NADH in the cytoplasm. 3,4-Dihydroxyphenylethyleneglycol:NAD+ oxidoreductase, encoded by PA5312 or PA0219 or exaC [PA1984] or PA4022 or PA4073 or PA4189 or PA4899 or PA1027.
- 2 O2. + 2 H+ -> Oxygen + H2O2 in the cytoplasm. Superoxide:superoxide oxidoreductase, encoded by sodM [PA4468] or sodB [PA4366].
- H2O + Phosphoribosyl-AMP -> 4 H+ + 5-(5-Phospho-D-ribosylaminoformimino)-1-(5-phosphoribosyl)-imidazole-4-carboxamide in the cytoplasm. Phosphoribosyl-AMP 1,6-hydrolase, encoded by hisI [PA5066].
- 2-Oxoglutarate + 5-Aminopentanoate -> L-Glutamate + 5-Oxopentanoate in the cytoplasm. 5-Aminopentanoate:2-oxoglutarate aminotransferase, encoded by PA0266.
- H2O + Estrone 3-sulfate -> Estrone + Sulfate + 2 H+ in the cytoplasm. Estrone 3-sulfate sulfohydrolase, encoded by atsA [PA0183].
- L-Aspartate + H+ -> CO2 + beta-Alanine in the cytoplasm. L-Aspartate 1-carboxy-lyase, encoded by panD [PA4731].
- L-Cysteine + NH4+ + 2-Oxobutanoate -> L-Cystathionine + H2O in the cytoplasm. L-Cystathionine Lysteine-lyase (deaminating) (R), encoded by PA0400.
- Malonate + H+ -> Acetate + CO2 in the cytoplasm. malonate decarboxylase, encoded by mdcA [PA0208] or mdcC [PA0210] or mdcD [PA0211] or mdcE [PA0212].
- Oxygen [cytoplasm] + 4 Ferrocytochrome c [cytoplasm] + 8 H+ [cytoplasm] -> 4 H+ [extracellular] + 4 Ferricytochrome c [cytoplasm] + 2 H2O [cytoplasm]. cytochrome-c oxidase (H+/e- = 2), encoded by coxB [PA0105] and coxA [PA0106] and PA0107 and coIII [PA0108] and PA0110 and PA0111 and PA0112 and PA0113.
- H2O + Phosphonoacetaldehyde -> Acetaldehyde + Orthophosphate in the cytoplasm. 2-Phosphonoacetaldehyde phosphonohydrolase, encoded by phnX [PA1311].
- Hydroxypyruvate -> 2-Hydroxy-3-oxopropanoate in the cytoplasm. Hydroxypyruvate ketol-isomerase, encoded by PA1501 or PA0550.
- N2-Succinyl-L-arginine + 2 H2O + 2 H+ -> N2-Succinyl-L-ornithine + CO2 + 2 NH4+ in the cytoplasm. N2-Succinyl-L-arginine +h+ >=< N2-Succinyl-L-ornithine + CO2 + 2 NH4, encoded by aruB [PA0899].
- H2O + Imidazole-4-acetaldehyde + NAD+ -> Imidazole-4-acetate + H+ + NADH in the cytoplasm. Imidazole acetaldehyde:NAD+ oxidoreductase, encoded by PA5312 or PA0219 or exaC [PA1984] or PA4022 or PA4073 or PA4189 or PA4899 or PA1027.
- Ethanol + PQQ -> PQQH2 + Acetaldehyde in the cytoplasm. Ethanol + PQQ >=< PQQH2 + Acetaldehyde, encoded by exaA [PA1982].
- 2 PQQH2 [cytoplasm] + 2 Ubiquinone-8 [cytoplasm] + 7 H+ [cytoplasm] -> 7 H+ [extracellular] + 2 Ubiquinol-8 [cytoplasm] + 2 PQQ [cytoplasm]. PQQH2 dehydrogenase (ubiquinone-8 & 3.5 protons), no gene assigned.